1261063.4 (emmamglass/bacterialvaginosis_interactions): Glycerophospholipid metabolism
Organism: Gardnerella pickettii JCP8017B
8 reactions and 5 genes.
The model file names no subsystems; reactions are grouped by the subsystem or pathway that their identifiers have in BiGG, VMH, KEGG or MetaCyc, so a group may be only a fragment of its pathway.
Gene identifiers with a prefix, such as gvh:HMPREF9231_1244, appear to be sequence matches in KEGG and can belong to other species.

- NAD + Glycerol-3-phosphate ⇌ NADH + H+ + Glycerone-phosphate in the cytosol. 1.1.1.8-RXN (EC 1.1.1.94), encoded by gvh:HMPREF9231_1244.
- NADP + Glycerol-3-phosphate ⇌ NADPH + H+ + Glycerone-phosphate in the cytosol. Glycerol-3-Phosphate Dehydrogenase (Nad(P)+)-(Nadp) (EC 1.1.1.94), encoded by gvh:HMPREF9231_1244.
- Phosphoethanolamine + H2O → Phosphate + NH3 + Acetaldehyde in the cytosol. Ethanolamine-Phosphate Phosphate-Lyase (Deaminating; Acetaldehyde-Forming) (EC 4.2.3.2), no gene assigned.
- CTP + Glycerol-3-phosphate ⇌ PPi + CDPglycerol in the cytosol. CTP:sn-glycerol-3-phosphate cytidylyltransferase (EC 2.7.7.39), no gene assigned.
- CTP + 1,2-diacyl-sn-glycerol 3-phosphate ⇌ CDP-diacylglycerol + PPi in the cytosol. CTP:phosphatidate cytidyltransferase (EC 2.7.7.41), encoded by gvg:HMPREF0421_20811.
- Glycerol-3-phosphate + CDP-diacylglycerol ⇌ CMP + Phosphatidylglycerophosphate + H+ in the cytosol. CDPdiacylglycerol:sn-glycerol-3-phosphate 3-phosphatidyltransferase (EC 2.7.8.5), encoded by gvg:HMPREF0421_20870 or gvh:HMPREF9231_0710.
- CDP-diacylglycerol + Phosphatidylglycerol ⇌ Cardiolipin + CMP + H+ in the cytosol. Cdp-Diacylglycerol:Phosphatidylglycerol 3-Phosphatidyltransferase (EC 2.7.8.-), encoded by gvg:HMPREF0421_20814.
- H2O + CDP-diacylglycerol ⇌ CMP + 2 H+ + 1,2-diacyl-sn-glycerol 3-phosphate in the cytosol. CDPdiacylglycerol phosphatidylhydrolase (EC 3.6.1.26), no gene assigned.